META-1 (Salb-GEM): L-citrulline biosynthesis
Organism: Streptomyces albus J1074
5 reactions and 5 genes.

reaction | equation | compartment | EC | gene rule | PMID
GLUTAMIN-RXN: glutaminase;glutaminase B | L-glutamine + H2O -> ammonium + L-glutamate | system | 3.5.1.38, 3.5.1.2 | AGI90190.1 | -
GLUTKIN-RXN: glutamate 5-kinase;gamma-glutamyl kinase | ATP + L-glutamate -> ADP + gamma-L-glutamyl 5-phosphate | system | 2.7.2.11 | AGI90678.1 | -
GLUTSEMIALDEHYDROG-RXN: glutamate-5-semialdehyde dehydrogenase;gamma-glutamyl phosphate reductase | gamma-L-glutamyl 5-phosphate + NADPH + H+ -> L-glutamate-5-semialdehyde + NADP+ + phosphate | system | 1.2.1.41 | AGI90680.1 | -
ORNITHINE-GLU-AMINOTRANSFERASE-RXN: ornithine aminotransferase;ornithine delta-transaminase;ornithine delta-aminotransferase;ornithine-delta-aminotransferase | 2-oxoglutarate + L-ornithine <-> L-glutamate + L-glutamate-5-semialdehyde | system | 2.6.1.13 | AGI90237.1 | -
ORNCARBAMTRANSFER-RXN: L-ornithine carbamoyltransferase;ornithine carbamoyltransferase, catabolic | carbamoyl phosphate + L-ornithine <-> L-citrulline + H+ + phosphate | system | 2.1.3.3 | AGI87217.1 | -

Genes: AGI90680.1, AGI90678.1, AGI90190.1, AGI90237.1, AGI87217.1